1549855.20 (emmamglass/ProbioticsAndWomensHealth): Carotenoid biosynthesis
Organism: Haematospirillum jordaniae
3 reactions and 3 genes.
The model file names no subsystems; reactions are grouped by the subsystem or pathway that their identifiers have in BiGG, VMH, KEGG or MetaCyc, so a group may be only a fragment of its pathway.
Identifiers like noo:FE634_21990 are KEGG genes, often of other species, which seem to stand in for this genome's matching genes.

- 2 Geranylgeranyl diphosphate -> PPi + H+ + Prephytoene diphosphate in the cytosol. Prephytoene-Diphosphate Synthase (EC 2.5.1.32, 2.5.1.99), encoded by noo:FE634_21990 or bsd:BLASA_0214 or hjo:AY555_08495.
- Prephytoene diphosphate <-> 15-cis-Phytoene + PPi + H+ in the cytosol. Prephytoene-Diphosphate Synthase (EC 2.5.1.32), encoded by noo:FE634_21990 or bsd:BLASA_0214 or hjo:AY555_08495.
- Prephytoene diphosphate <-> Phytoene + PPi + H+ in the cytosol. PSase (EC 2.5.1.32), encoded by noo:FE634_21990 or bsd:BLASA_0214 or hjo:AY555_08495.

Genes: noo:FE634_21990, bsd:BLASA_0214, hjo:AY555_08495